SRR9220187.asm1 (Gibbons-Lab/2021_microbiome_course_data): Alternate Carbon and Nitrogen source, Amines and Polyamines Metabolism
Organism: an organism or community that the file does not name
6 reactions and 2 genes.
The model file names no subsystems; reactions are grouped by the subsystem or pathway that their identifiers have in BiGG, VMH, KEGG or MetaCyc, so a group may be only a fragment of its pathway.

- Betaine aldehyde + H2O + Nicotinamide adenine dinucleotide phosphate → Glycine betaine + 2 H+ + Nicotinamide adenine dinucleotide phosphate - reduced in the cytosol. Betaine-aldehyde dehydrogenase (EC 1.2.1.8), encoded by k141_157_20.
- Choline sulfate + H2O → Choline + H+ + Sulfate in the cytosol. CHOLINE-SULFATASE-RXN (EC 3.1.6.6), no gene assigned.
- L-Carnitine + Nicotinamide adenine dinucleotide → 3 dehydrocarnitine + H+ + Nicotinamide adenine dinucleotide - reduced in the cytosol. Carnitine 3 dehydrogenase, no gene assigned.
- 3 dehydrocarnitine + Succinyl-CoA → 3 dehydrocarnitine coenzyme A + Succinate in the cytosol. 3 oxoacid CoA transferase  Succinyl CoA dehydrocarnitine, no gene assigned.
- Coenzyme A + 3 dehydrocarnitine coenzyme A ⇌ Acetyl-CoA + Glycine betaine coenzyme A in the cytosol. Glycine betaine CoA C acetyltransferase, encoded by k141_25_46.
- Glycine betaine coenzyme A + H2O → Coenzyme A + Glycine betaine + H+ in the cytosol. Glycine betaine CoA thioesterase, no gene assigned.